Cardiolipin Biosynthesis CL(i-13:0/18:2(9Z,11Z)/a-21:0/i-24:0)[rac] (SMP0353802)

Organism: Homo sapiens
Category: Metabolite Pathway / Metabolic

Summary
Cardiolipin (CL) is an important component of the inner mitochondrial membrane where it constitutes about 20% of the total lipid composition. It is essential for the optimal function of numerous enzymes that are involved in mitochondrial energy metabolism (Wikipedia). Cardiolipin biosynthesis occurs mainly in the mitochondria, but there also exists an alternative synthesis route for CDP-diacylglycerol that takes place in the endoplasmic reticulum. This second route may supplement this pathway. All membrane-localized enzymes are coloured dark green in the image. First, dihydroxyacetone phosphate (or glycerone phosphate) from glycolysis is used by the cytosolic enzyme glycerol-3-phosphate dehydrogenase [NAD(+)] to synthesize sn-glycerol 3-phosphate. Second, the mitochondrial outer membrane enzyme glycerol-3-phosphate acyltransferase esterifies an acyl-group to the sn-1 position of sn-glycerol 3-phosphate to form 1-acyl-sn-glycerol 3-phosphate (lysophosphatidic acid or LPA). Third, the enzyme 1-acyl-sn-glycerol-3-phosphate acyltransferase converts LPA into phosphatidic acid (PA or 1,2-diacyl-sn-glycerol 3-phosphate) by esterifying an acyl-group to the sn-2 position of the glycerol backbone. PA is then transferred to the inner mitochondrial membrane to continue cardiolipin synthesis. Fourth, magnesium-dependent phosphatidate cytidylyltransferase catalyzes the conversion of PA into CDP-diacylglycerol. Fifth, CDP-diacylglycerol--glycerol-3-phosphate 3-phosphatidyltransferase synthesizes phosphatidylglycerophosphate (PGP). Sixth, phosphatidylglycerophosphatase and protein-tyrosine phosphatase dephosphorylates PGP to form phosphatidylglycerol (PG). Last, cardiolipin synthase catalyzes the synthesis of cardiolipin by transferring a phosphatidyl group from a second CDP-diacylglycerol to PG. It requires a divalent metal cation cofactor.

Reactions among these elements
1. Dihydroxyacetone phosphate + NADH => Glycerol 3-phosphate + NAD; catalyst: Glycerol-3-phosphate dehydrogenase [NAD(+)], cytoplasmic (GPD1)
2. Isotridecanoyl-CoA + Glycerol 3-phosphate => Coenzyme A + LysoPA(i-13:0/0:0); catalyst: Glycerol-3-phosphate acyltransferase (GPAM)
3. LysoPA(i-13:0/0:0) + (9Z,11Z)-Octadecadienoyl-CoA => PA(i-13:0/18:2(9Z,11Z)) + Coenzyme A; catalyst: 1-Acyl-sn-glycerol-3-phosphate acyltransferase epsilon (AGPAT5)
4. Cytidine triphosphate + PA(i-13:0/18:2(9Z,11Z)) => Pyrophosphate + CDP-DG(i-13:0/18:2(9Z,11Z)); catalyst: Phosphatidate cytidylyltransferase 2 (CDS2)
5. CDP-DG(i-13:0/18:2(9Z,11Z)) + Glycerol 3-phosphate => PGP(i-13:0/18:2(9Z,11Z)) + Cytidine monophosphate; catalyst: CDP-diacylglycerol--glycerol-3-phosphate 3-phosphatidyltransferase, mitochondrial (PGS1)

Proteins
Glycerol-3-phosphate dehydrogenase [NAD(+)], cytoplasmic (GPD1, P21695); 1-Acyl-sn-glycerol-3-phosphate acyltransferase epsilon (AGPAT5, Q9NUQ2); Phosphatidate cytidylyltransferase 2 (CDS2, O95674); CDP-diacylglycerol--glycerol-3-phosphate 3-phosphatidyltransferase, mitochondrial (PGS1, Q32NB8); Phosphatidylglycerophosphatase and protein-tyrosine phosphatase 1 (PTPMT1, Q8WUK0); Cardiolipin synthase (CRLS1, Q9UJA2); Glycerol-3-phosphate acyltransferase

Genes in the diagram
GPAM

Metabolites
(9Z,11Z)-Octadecadienoyl-CoA; CDP-DG(a-21:0/i-24:0); CDP-DG(i-13:0/18:2(9Z,11Z)); Coenzyme A; Cytidine monophosphate; Cytidine triphosphate; Dihydroxyacetone phosphate; Glycerol 3-phosphate; Hydrogen Ion; Isotridecanoyl-CoA; LysoPA(i-13:0/0:0); NAD; NADH; PA(i-13:0/18:2(9Z,11Z)); PG(16:0/16:0); PGP(i-13:0/18:2(9Z,11Z)); Phosphate; Pyrophosphate; Water

References
PMID 16678169, PMID 21173190, PMID 22409430, PMID 18238778, PMID 16460752, PMID 24549054, PMID 7772607, PMID 14702039, PMID 17974005